NT5051 (franciscozorrilla/melanie_screen_GEMs): Transport, Outer Membrane
Organism: an organism or community that the file does not name
22 reactions and 14 genes.
The model file names no subsystems; reactions are grouped by the subsystem or pathway that their identifiers have in BiGG, VMH, KEGG or MetaCyc, so a group may be only a fragment of its pathway.

reaction | equation | compartment | EC | gene rule | PMID
3MBtex: 3-methylbutanoic acid transport via diffusion (extracellular to periplasm) | 3-Methylbutanoic acid [extracellular space] <-> 3-Methylbutanoic acid [periplasm] | several | - | NZ_JAHOKL010000004_1_13 | -
CMtpp: Chloramphenicol transport via TolC system | Chloramphenicol [periplasm] + H+ [periplasm] -> H+ [cytosol] + Chloramphenicol [extracellular space] | several | - | (NZ_JAHOKL010000002_1_351 and NZ_JAHOKL010000004_1_21) or (NZ_JAHOKL010000002_1_351 and NZ_JAHOKL010000004_1_214) or (NZ_JAHOKL010000002_1_22 and NZ_JAHOKL010000004_1_21 and NZ_JAHOKL010000004_1_214) or (NZ_JAHOKL010000002_1_351 and NZ_JAHOKL010000004_1_21 and NZ_JAHOKL010000004_1_214) or (NZ_JAHOKL010000002_1_351 and NZ_JAHOKL010000004_1_214 and NZ_JAHOKL010000013_1_63) or (NZ_JAHOKL010000004_1_21 and NZ_JAHOKL010000004_1_214 and NZ_JAHOKL010000004_1_215) | -
CRO4tex: Cromate transport via diffusion (extracellular to periplasm) | Chromate [extracellular space] <-> Chromate [periplasm] | several | - | NZ_JAHOKL010000004_1_13 | -
DADNtex: Deoxyadenosine transport via diffusion (extracellular to periplasm) | Deoxyadenosine [extracellular space] <-> Deoxyadenosine [periplasm] | several | - | - | -
DCYTtex: Deoxycytidine transport via diffusion (extracellular to periplasm) | Deoxycytidine [extracellular space] <-> Deoxycytidine [periplasm] | several | - | - | -
DOXRBCNtpp: Doxorubicin transport via TolC system | Doxorubicin [periplasm] + H+ [periplasm] -> H+ [cytosol] + Doxorubicin [extracellular space] | several | - | (NZ_JAHOKL010000002_1_351 and NZ_JAHOKL010000004_1_21) or (NZ_JAHOKL010000002_1_351 and NZ_JAHOKL010000004_1_214) or (NZ_JAHOKL010000002_1_22 and NZ_JAHOKL010000004_1_21 and NZ_JAHOKL010000004_1_214) or (NZ_JAHOKL010000002_1_351 and NZ_JAHOKL010000004_1_21 and NZ_JAHOKL010000004_1_214) or (NZ_JAHOKL010000002_1_351 and NZ_JAHOKL010000004_1_214 and NZ_JAHOKL010000013_1_63) or (NZ_JAHOKL010000004_1_21 and NZ_JAHOKL010000004_1_214 and NZ_JAHOKL010000004_1_215) | -
DURItex: Deoxyuridine transport via diffusion (extracellular to periplasm) | Deoxyuridine [extracellular space] <-> Deoxyuridine [periplasm] | several | - | - | -
FE3DCITtonex: Ferric-dicitrate transport via ton system (extracellular) | Fe(III)dicitrate [extracellular space] + H+ [periplasm] -> H+ [cytosol] + Fe(III)dicitrate [periplasm] | several | - | NZ_JAHOKL010000008_1_2 or (NZ_JAHOKL010000001_1_88 and NZ_JAHOKL010000008_1_2) | -
FEENTERtonex: Fe-enterobactin transport via ton system (extracellular) | Fe-enterobactin [extracellular space] + H+ [periplasm] -> H+ [cytosol] + Fe-enterobactin [periplasm] | several | - | NZ_JAHOKL010000008_1_2 or (NZ_JAHOKL010000008_1_2 and NZ_JAHOKL010000023_1_3) or (NZ_JAHOKL010000008_1_2 and NZ_JAHOKL010000026_1_1) | -
FUSAtpp: Fusidic acid transport via TolC system | Fusidic acid [periplasm] + H+ [periplasm] -> H+ [cytosol] + Fusidic acid [extracellular space] | several | - | (NZ_JAHOKL010000002_1_351 and NZ_JAHOKL010000004_1_21) or (NZ_JAHOKL010000002_1_351 and NZ_JAHOKL010000004_1_214) or (NZ_JAHOKL010000002_1_22 and NZ_JAHOKL010000004_1_21 and NZ_JAHOKL010000004_1_214) or (NZ_JAHOKL010000002_1_351 and NZ_JAHOKL010000004_1_21 and NZ_JAHOKL010000004_1_214) or (NZ_JAHOKL010000002_1_351 and NZ_JAHOKL010000004_1_214 and NZ_JAHOKL010000013_1_63) or (NZ_JAHOKL010000004_1_21 and NZ_JAHOKL010000004_1_214 and NZ_JAHOKL010000004_1_215) | -
GUAtex: Guanine transport via diffusion (extracellular to periplasm) | Guanine [extracellular space] <-> Guanine [periplasm] | several | - | NZ_JAHOKL010000004_1_13 | -
HPAtex: 4-hydroxyphenylacetate transport via diffusion (extracellular to periplasm) | 4-Hydroxyphenylacetate [extracellular space] <-> 4-Hydroxyphenylacetate [periplasm] | several | - | NZ_JAHOKL010000001_1_254 | -
MALTHXtexi: Maltohexaose transport via diffusion (extracellular to periplasm) irreversible | Maltohexaose [extracellular space] -> Maltohexaose [periplasm] | several | - | - | -
MALTTTRtexi: MaltotetraoseMaltotriose transport via diffusion (extracellular to periplasm) irreversible | Maltotetraose [extracellular space] -> Maltotetraose [periplasm] | several | - | - | -
MINCYCtpp: Minocycline transport via TolC system | H+ [periplasm] + Minocycline [periplasm] -> H+ [cytosol] + Minocycline [extracellular space] | several | - | (NZ_JAHOKL010000002_1_351 and NZ_JAHOKL010000004_1_21) or (NZ_JAHOKL010000002_1_351 and NZ_JAHOKL010000004_1_214) or (NZ_JAHOKL010000002_1_22 and NZ_JAHOKL010000004_1_21 and NZ_JAHOKL010000004_1_214) or (NZ_JAHOKL010000002_1_351 and NZ_JAHOKL010000004_1_21 and NZ_JAHOKL010000004_1_214) or (NZ_JAHOKL010000002_1_351 and NZ_JAHOKL010000004_1_214 and NZ_JAHOKL010000013_1_63) or (NZ_JAHOKL010000004_1_21 and NZ_JAHOKL010000004_1_214 and NZ_JAHOKL010000004_1_215) | -
SALCHS4FEtonex: Salmochelin S4 Fe III transport via ton system extracellular | H+ [periplasm] + Salmochelin-S4-Fe-III [extracellular space] -> H+ [cytosol] + Salmochelin-S4-Fe-III [periplasm] | several | - | NZ_JAHOKL010000026_1_1 or (NZ_JAHOKL010000004_1_124 and NZ_JAHOKL010000008_1_2) or (NZ_JAHOKL010000004_1_82 and NZ_JAHOKL010000008_1_2) or (NZ_JAHOKL010000008_1_2 and NZ_JAHOKL010000023_1_3) or (NZ_JAHOKL010000008_1_2 and NZ_JAHOKL010000026_1_1) | -
TOLtex: Toluene  outer membrane porin transport | Toluene [extracellular space] <-> Toluene [periplasm] | several | - | NZ_JAHOKL010000004_1_13 | -
TTRCYCtpp: Tetracycline transport via TolC system | H+ [periplasm] + Tetracycline [periplasm] -> H+ [cytosol] + Tetracycline [extracellular space] | several | - | (NZ_JAHOKL010000002_1_351 and NZ_JAHOKL010000004_1_21) or (NZ_JAHOKL010000002_1_351 and NZ_JAHOKL010000004_1_214) or (NZ_JAHOKL010000002_1_22 and NZ_JAHOKL010000004_1_21 and NZ_JAHOKL010000004_1_214) or (NZ_JAHOKL010000002_1_351 and NZ_JAHOKL010000004_1_21 and NZ_JAHOKL010000004_1_214) or (NZ_JAHOKL010000002_1_351 and NZ_JAHOKL010000004_1_214 and NZ_JAHOKL010000013_1_63) or (NZ_JAHOKL010000004_1_21 and NZ_JAHOKL010000004_1_214 and NZ_JAHOKL010000004_1_215) | -
NOVBCNtex: Novobiocin transport via diffusion (extracellular to periplasm) | Novobiocin [extracellular space] <-> Novobiocin [periplasm] | several | - | none (spontaneous) | -
NOVBCNtpp: Novobiocin transport via TolC system | H+ [periplasm] + Novobiocin [periplasm] -> H+ [cytosol] + Novobiocin [extracellular space] | several | - | (NZ_JAHOKL010000002_1_351 and NZ_JAHOKL010000004_1_21) or (NZ_JAHOKL010000002_1_351 and NZ_JAHOKL010000004_1_214) or (NZ_JAHOKL010000002_1_22 and NZ_JAHOKL010000004_1_21 and NZ_JAHOKL010000004_1_214) or (NZ_JAHOKL010000002_1_351 and NZ_JAHOKL010000004_1_21 and NZ_JAHOKL010000004_1_214) or (NZ_JAHOKL010000002_1_351 and NZ_JAHOKL010000004_1_214 and NZ_JAHOKL010000013_1_63) or (NZ_JAHOKL010000004_1_21 and NZ_JAHOKL010000004_1_214 and NZ_JAHOKL010000004_1_215) | -
RFAMPtex: Rifampin transport via diffusion (extracellular to periplasm) | Rifampin [extracellular space] <-> Rifampin [periplasm] | several | - | none (spontaneous) | -
RFAMPtpp: Rifampin transport via TolC system | H+ [periplasm] + Rifampin [periplasm] -> H+ [cytosol] + Rifampin [extracellular space] | several | - | (NZ_JAHOKL010000002_1_351 and NZ_JAHOKL010000004_1_21) or (NZ_JAHOKL010000002_1_351 and NZ_JAHOKL010000004_1_214) or (NZ_JAHOKL010000002_1_22 and NZ_JAHOKL010000004_1_21 and NZ_JAHOKL010000004_1_214) or (NZ_JAHOKL010000002_1_351 and NZ_JAHOKL010000004_1_21 and NZ_JAHOKL010000004_1_214) or (NZ_JAHOKL010000002_1_351 and NZ_JAHOKL010000004_1_214 and NZ_JAHOKL010000013_1_63) or (NZ_JAHOKL010000004_1_21 and NZ_JAHOKL010000004_1_214 and NZ_JAHOKL010000004_1_215) | -